Phenylalanine metabolism in Idiomarina loihiensis (strain ATCC BAA-735 / DSM 15497 / L2-TR)
Subsystem of Path2Models BMID000000141347, a genome-scale metabolic model of Idiomarina loihiensis (strain ATCC BAA-735 / DSM 15497 / L2-TR). It holds 20 reactions and 18 genes.
The model assigns no subsystems; reactions are grouped by the KEGG pathway of their KEGG reaction, so a group may be only a fragment of its pathway. Arrows are two-way because the pipeline did not curate directions.

1. L-Phenylalanine:2-oxoglutarate aminotransferase (MNXR32168_i), EC 2.6.1.1, 2.6.1.24, 2.6.1.42, 2.6.1.5, 2.6.1.57, 2.6.1.58, 2.6.1.60, 2.6.1.7, 2.6.1.9
   2-oxoglutarate + L-phenylalanine <-> keto-phenylpyruvate + L-glutamate  (intracellular)
   Genes: hisC [IL1358] or hisC [IL1836] or IL_RS09190 [IL1791] or MetaCyc_GI0U_1800_MONOMER

2. Phenylpyruvate:oxygen oxidoreductase (hydroxylating,decarboxylating) (MNXR4405_i), EC 1.13.11.27
   CO(2) + (2-hydroxyphenyl)acetate <-> keto-phenylpyruvate + dioxygen  (intracellular)
   Genes: hppD [IL0722] or MetaCyc_GI0U_721_MONOMER

3. L-Phenylalanine,tetrahydrobiopterin:oxygen oxidoreductase (4-hydroxylating) (MNXR4243_i), EC 1.14.16.1
   5,6,7,8-tetrahydrobiopterin + dioxygen + L-phenylalanine <-> H2O + D-erythro-7,8-dihydrobiopterin + L-tyrosine zwitterion  (intracellular)
   Genes: phhA [IL0725]

4. L-Phenylalanine:oxygen 2-oxidoreductase (decarboxylating) (MNXR59176_i), EC 1.11.1.21, 1.11.1.7
   dioxygen + L-phenylalanine <-> CO(2) + 2-phenylacetamide  (intracellular)
   Genes: katG [IL0108] or katG [IL1414]

5. L-Phenylalanine:oxygen oxidoreductase (deaminating) (MNXR10200_i), EC 1.4.3.2
   H2O + dioxygen + L-phenylalanine <-> NH4(+) + keto-phenylpyruvate + hydrogen peroxide  (intracellular)
   Genes: hisC [IL1358] or IL_RS09190 [IL1791] or hisC [IL1836]

6. L-phenylalanine:NAD+ oxidoreductase (deaminating) (MNXR7121_i), EC 1.4.1.20, 1.4.1.9
   H2O + NAD(+) + L-phenylalanine <-> H(+) + NADH(2-) + NH4(+) + keto-phenylpyruvate  (intracellular)
   Genes: hisC [IL1358] or IL_RS09190 [IL1791] or hisC [IL1836]

7. (S)-3-hydroxyacyl-CoA:NAD+ oxidoreductase (MNXR60328_i), EC 1.1.1.157, 1.1.1.35
   H(+) + NADH(2-) + 3-oxoadipyl-CoA(5-) <-> 3-hydroxyadipyl-CoA + NAD(+)  (intracellular)
   Genes: fadB [IL0011] or fadJ [IL0993] or MetaCyc_GI0U_11_MONOMER or MetaCyc_GI0U_995_MONOMER

8. (3S)-3-hydroxyacyl-CoA hydro-lyase (MNXR60329_i), EC 4.2.1.17
   H2O + 2,3-didehydroadipoyl-CoA <-> 3-hydroxyadipyl-CoA  (intracellular)
   Genes: fadB [IL0011] or fadJ [IL0993]

9. acetaldehyde:NAD+ oxidoreductase (CoA-acetylating) (MNXR353_i), EC 1.2.1.10
   H(+) + NADH(2-) + acetyl-CoA(4-) <-> CoA + acetaldehyde + NAD(+)  (intracellular)

10. 4-hydroxy-2-oxopentanoate pyruvate-lyase (acetaldehyde-forming) (MNXR2997_i), EC 4.1.3.39
   pyruvate + acetaldehyde <-> 4-hydroxy-2-oxopentanoate  (intracellular)

11. R02601 (MNXR3976_i), EC 4.2.1.-, 4.2.1.80
   H2O + 2-Hydroxy-2,4-pentadienoate <-> 4-hydroxy-2-oxopentanoate  (intracellular)
   Genes: MetaCyc_GI0U_719_MONOMER

12. Phenylethylalcohol:NAD+ oxidoreductase (MNXR15084_i), EC 1.1.1.1, 1.1.1.90
   H(+) + NADH(2-) + phenylacetaldehyde <-> 2-phenylethanol + NAD(+)  (intracellular)
   Genes: MetaCyc_GI0U_795_MONOMER or MetaCyc_GI0U_1420_MONOMER or MetaCyc_GI0U_1784_MONOMER

13. L-phenylalanine:pyruvate aminotransferase (MNXR8072_i), EC 2.6.1.58
   pyruvate + L-phenylalanine <-> keto-phenylpyruvate + L-alanine zwitterion  (intracellular)
   Genes: hisC [IL1358] or IL_RS09190 [IL1791] or hisC [IL1836]

14. phenylacetyl-CoA:oxygen oxidoreductase (1,2-epoxidizing) (MNXR19040_i), EC 1.14.13.149
   H2O + 2-(1,2-epoxy-1,2-dihydrophenyl)acetyl-CoA + NADP(+) <-> H(+) + dioxygen + phenylacetyl-CoA(4-) + NADPH  (intracellular)

15. Phenylacetate:CoA ligase (MNXR4073_i), EC 6.2.1.-, 6.2.1.30
   diphosphate(3-) + AMP + phenylacetyl-CoA(4-) <-> CoA + ATP + phenylacetate  (intracellular)

16. Succinyl-CoA:acetyl-CoA C-acyltransferase (MNXR209_i), EC 2.3.1.-, 2.3.1.16, 2.3.1.174
   CoA + 3-oxoadipyl-CoA(5-) <-> acetyl-CoA(4-) + succinyl-CoA(5-)  (intracellular)
   Genes: fadA [IL0010] or fadI [IL0994]

17. 4-Coumarate:CoA ligase (AMP-forming) (MNXR227_i), EC 6.2.1.12
   diphosphate(3-) + AMP + 4-coumaroyl-CoA <-> CoA + ATP + trans-4-coumarate  (intracellular)
   Genes: MetaCyc_GI0U_2403_MONOMER

18. 2-oxepin-2(3H)-ylideneacetyl-CoA hydrolyase (MNXR61239_i), EC 3.7.1.16
   H2O + oxepin-CoA <-> 3-oxo-5,6-dehydrosuberyl-CoA semialdehyde  (intracellular)

19. 3-oxo-5,6-dehydrosuberyl-CoA semialdehyde:NADP+ oxidoreductase (MNXR61234_i), EC 1.17.1.7
   H2O + 3-oxo-5,6-dehydrosuberyl-CoA semialdehyde + NADP(+) <-> 2 H(+) + 3-oxo-5,6-dehydrosuberyl-CoA + NADPH  (intracellular)

20. 2-(1,2-epoxy-1,2-dihydrophenyl)acetyl-CoA isomerase (MNXR19039_i), EC 5.3.3.18
   oxepin-CoA <-> 2-(1,2-epoxy-1,2-dihydrophenyl)acetyl-CoA  (intracellular)

Genes: hppD, MetaCyc_GI0U_721_MONOMER, hisC, IL_RS09190, MetaCyc_GI0U_1800_MONOMER, phhA, katG, fadA, fadI, fadB, fadJ, MetaCyc_GI0U_11_MONOMER, MetaCyc_GI0U_995_MONOMER, MetaCyc_GI0U_2403_MONOMER, MetaCyc_GI0U_719_MONOMER, MetaCyc_GI0U_795_MONOMER, MetaCyc_GI0U_1420_MONOMER, MetaCyc_GI0U_1784_MONOMER